LF_bin_17_pep (JianfengLiu1/Biohydrogen_GEMs_iMeta): Alanine and Aspartate Metabolism
Organism: an organism or community that the file does not name
7 reactions and 7 genes.
The model file names no subsystems; reactions are grouped by the subsystem or pathway that their identifiers have in BiGG, VMH, KEGG or MetaCyc, so a group may be only a fragment of its pathway.

reaction | equation | compartment | EC | gene rule | PMID
Alanine racemase | L-Alanine ⇌ D-Alanine | cytosol | 5.1.1.1 | LF_bin_17_GM000897 or LF_bin_17_GM001035 | -
L-alanine transaminase | 2-Oxoglutarate + L-Alanine ⇌ L-Glutamate + Pyruvate | cytosol | 2.6.1.2 | LF_bin_17_GM001664 | -
Aspartate transaminase | 2-Oxoglutarate + L-Aspartate ⇌ L-Glutamate + Oxaloacetate | cytosol | 2.6.1.1 | LF_bin_17_GM000877 | -
E L-alanine-alpha-keto acid aminotransferase | L-Alanine + Oxaloacetate ⇌ L-Aspartate + Pyruvate | cytosol | 2.6.1.12 | LF_bin_17_GM001575 | -
Asparagine synthase (glutamine-hydrolysing) | L-Aspartate + ATP + L-Glutamine + H2O → AMP + L-Asparagine + L-Glutamate + H+ + Diphosphate | cytosol | 6.3.5.4 | LF_bin_17_GM001541 | -
L-asparaginase | L-Asparagine + H2O → L-Aspartate + Ammonium | cytosol | 3.5.1.1, 3.5.1.38, 3.5.5.4 | LF_bin_17_GM001541 | -
L-aspartase | L-Aspartate → Fumarate + Ammonium | cytosol | 4.3.1.1 | LF_bin_17_GM000226 | -